S_parasanguinis (behzadk/ParaGEM): Valine, leucine, and isoleucine metabolism
Organism: an organism or community that the file does not name
14 reactions and 11 genes.
The model file names no subsystems; reactions are grouped by the subsystem or pathway that their identifiers have in BiGG, VMH, KEGG or MetaCyc, so a group may be only a fragment of its pathway.

- H+ + 2 Pyruvate → (S)-2-Acetolactate + CO2 in the cytosol. Acetolactate synthase (EC 2.2.1.6), encoded by AEH56947_1 and AEH56948_1.
- (R)-2,3-Dihydroxy-3-methylbutanoate → 3-Methyl-2-oxobutanoate + H2O in the cytosol. Dihydroxy-acid dehydratase (2,3-dihydroxy-3-methylbutanoate) (EC 4.2.1.9), encoded by AEH55517_1 or AEH56597_1.
- 3-Methyl-2-oxobutanoate + Acetyl-CoA + H2O → 3-Carboxy-3-hydroxy-4-methylpentanoate + Coenzyme A + H+ in the cytosol. 2-isopropylmalate synthase (EC 2.3.3.13), encoded by AEH55458_1.
- 2-Isopropylmaleate + H2O ⇌ 3-Carboxy-3-hydroxy-4-methylpentanoate in the cytosol. 2-isopropylmalate hydratase (EC 4.2.1.33), encoded by AEH55461_1 and AEH55462_1.
- 2-Oxoglutarate + L-Valine ⇌ 3-Methyl-2-oxobutanoate + L-Glutamate in the cytosol. Valine transaminase (EC 2.6.1.6), encoded by AEH55468_1.
- 2-Oxoglutarate + L-Isoleucine ⇌ (S)-3-Methyl-2-oxopentanoate + L-Glutamate in the cytosol. Isoleucine transaminase (EC 2.6.1.42), encoded by AEH55468_1.
- 2-Oxoglutarate + L-Leucine ⇌ 4-Methyl-2-oxopentanoate + L-Glutamate in the cytosol. Leucine transaminase (EC 2.6.1.67), encoded by AEH55468_1.
- 3-Carboxy-2-hydroxy-4-methylpentanoate + Nicotinamide adenine dinucleotide → 3-Carboxy-4-methyl-2-oxopentanoate + H+ + Nicotinamide adenine dinucleotide - reduced in the cytosol. 3-isopropylmalate dehydrogenase (EC 1.1.1.85), encoded by AEH55459_1.
- 3-Carboxy-4-methyl-2-oxopentanoate + H+ → 4-Methyl-2-oxopentanoate + CO2 in the cytosol. 2-Oxo-4-methyl-3-carboxypentanoate decarboxylation (EC 1.1.1.85), encoded by AEH55459_1 (can also be spontaneous).
- 3-Carboxy-2-hydroxy-4-methylpentanoate ⇌ 2-Isopropylmaleate + H2O in the cytosol. 3-isopropylmalate dehydratase (EC 4.2.1.33), encoded by AEH55461_1 and AEH55462_1.
- L-Threonine → 2-Oxobutanoate + Ammonium in the cytosol. L-threonine deaminase (EC 4.3.1.19), encoded by AEH56950_1.
- 2-Oxobutanoate + H+ + Pyruvate → (S)-2-Aceto-2-hydroxybutanoate + CO2 in the cytosol. 2-aceto-2-hydroxybutanoate synthase (EC 2.2.1.6), encoded by AEH56947_1 and AEH56948_1.
- (S)-2-Aceto-2-hydroxybutanoate + H+ + Nicotinamide adenine dinucleotide phosphate - reduced ⇌ (R)-2,3-Dihydroxy-3-methylpentanoate + Nicotinamide adenine dinucleotide phosphate in the cytosol. Ketol-acid reductoisomerase (2-Acetolactate) (EC 1.1.1.86), encoded by AEH56949_1.
- (R)-2,3-Dihydroxy-3-methylpentanoate → (S)-3-Methyl-2-oxopentanoate + H2O in the cytosol. Dihydroxy-acid dehydratase (2,3-dihydroxy-3-methylpentanoate) (EC 4.2.1.9), encoded by AEH55517_1 or AEH56597_1.

Genes: AEH56947_1, AEH56948_1, AEH55517_1, AEH56597_1, AEH55468_1, AEH55459_1, AEH55461_1, AEH55462_1, AEH55458_1, AEH56949_1, AEH56950_1